De Novo Triacylglycerol Biosynthesis TG(a-21:0/8:0/i-15:0) (PW164342)

Organism: Bos taurus
Category: Metabolic
Propagated by homology from PW039137

Description:
A triglyceride (TG, triacylglycerol, TAG, or triacylglyceride) is an ester derived from glycerol and three fatty acids. Triglycerides are the main constituents of body fat in humans and other animals, as well as vegetable fat. They are also present in the blood to enable the bidirectional transference of adipose fat and blood glucose from the liver, and are a major component of human skin oils. (Wikipedia) De novo biosynthesis of triglycerides is also known as the phosphatidic acid pathway, and it is mainly associated with the liver and adipose tissue. All membrane-localized enzymes are coloured dark green in the image. First, dihydroxyacetone phosphate (or glycerone phosphate) from glycolysis is used by the cytosolic enzyme glycerol-3-phosphate dehydrogenase [NAD(+)] to synthesize sn-glycerol 3-phosphate. Second, the mitochondrial outer membrane enzyme glycerol-3-phosphate acyltransferase esterifies an acyl-group to the sn-1 position of sn-glycerol 3-phosphate to form 1-acyl-sn-glycerol 3-phosphate (lysophosphatidic acid or LPA). The next three steps are localized to the endoplasmic reticulum membrane. The enzyme 1-acyl-sn-glycerol-3-phosphate acyltransferase converts LPA into phosphatidic acid (1,2-diacyl-sn-glycerol 3-phosphate) by esterifying an acyl-group to the sn-2 position of the glycerol backbone. Next, magnesium-dependent phosphatidate phosphatase catalyzes the conversion of phosphatidic acid into diacylglycerol. Last, the enzyme diacylglycerol O-acyltransferase synthesizes triacylglycerol from diacylglycerol and a fatty acyl-CoA.

Reactions among these elements:
1. Dihydroxyacetone phosphate + NADH => Glycerol 3-phosphate + NAD; enzyme: Glycerol-3-phosphate dehydrogenase [NAD(+)], cytoplasmic (GPD1)
2. Anteisoheneicosanoyl-CoA + Glycerol 3-phosphate => Coenzyme A + LysoPA(a-21:0/0:0); enzyme: Glycerol-3-phosphate acyltransferase (GNPAT)
3. LysoPA(a-21:0/0:0) + Octanoyl-CoA => Coenzyme A + PA(a-21:0/8:0); enzyme: 1-Acyl-sn-glycerol-3-phosphate acyltransferase
4. PA(a-21:0/8:0) + Water => DG(a-21:0/8:0/0:0) + Phosphate; enzyme: Phosphatidate phosphatase
5. DG(a-21:0/8:0/0:0) + Isopentadecanoyl-CoA => TG(a-21:0/8:0/i-15:0) + Coenzyme A; enzyme: Diacylglycerol O-acyltransferase

Proteins:
Glycerol-3-phosphate dehydrogenase [NAD(+)], cytoplasmic (GPD1, Q5EA88)

Metabolites:
Anteisoheneicosanoyl-CoA; Coenzyme A; DG(a-21:0/8:0/0:0); Dihydroxyacetone phosphate; Glycerol 3-phosphate; Hydrogen Ion; Isopentadecanoyl-CoA; LysoPA(a-21:0/0:0); NAD; NADH; Octanoyl-CoA; PA(a-21:0/8:0); Phosphate; TG(a-21:0/8:0/i-15:0); Water